Thiamine metabolism in Paenibacillus senegalensis JC66
Subsystem of 1033743.3 (emmamglass/ProbioticsAndWomensHealth), a genome-scale metabolic model of Paenibacillus senegalensis JC66. It holds 10 reactions and 13 genes.
The model file names no subsystems; reactions are grouped by the subsystem or pathway that their identifiers have in BiGG, VMH, KEGG or MetaCyc, so a group may be only a fragment of its pathway.
Gene identifiers with a prefix, such as pjd:Pjdr2_5399, appear to be sequence matches in KEGG and can belong to other species.

reaction | equation | compartment | EC | gene rule | PMID
rxn07295_c: glycine oxidase | Glycine => Iminoglycine + 2 H+ | cytosol | 1.4.3.19 | pjd:Pjdr2_5399 | -
rxn27845_c: 1-Deoxy-D-Xylulose-5-Phosphate Synthase | Pyruvate + H+ + Glyceraldehyde3-phosphate => CO2 + 1-deoxy-D-xylulose5-phosphate | cytosol | 2.2.1.7 | pnp:IJ22_24120 | -
rxn28046_c: Hydroxymethylpyrimidine Kinase (Phosphorylating) | Toxopyrimidine + ATP <=> ADP + H+ + 4-Amino-5-phosphomethyl-2-methylpyrimidine | cytosol | 2.7.1.49 | pnp:IJ22_05530 | -
rxn28109_c: Hydroxymethylpyrimidine Phosphokinase | 4-Amino-5-phosphomethyl-2-methylpyrimidine + ATP <=> ADP + 4-Amino-2-methyl-5-diphosphomethylpyrimidine | cytosol | 2.7.4.7 | pnp:IJ22_05530 | -
rxn29006_c: Tmp-Ppase | 4-Methyl-5--2-phosphoethyl-thiazole + 4-Amino-2-methyl-5-diphosphomethylpyrimidine + H+ <=> Thiamine phosphate + PPi | cytosol | 2.5.1.3 | pbk:Back11_63430 or bpf:BpOF4_14025 | -
rxn33098_c: Rxnqt-4191.D | H2O + Thiamine phosphate => Thiamin + Phosphate + H+ | cytosol | 3.1.3.-, 3.1.3.100, 3.1.3.2 | rsb:RS694_06465 or pbv:AR543_01135 or pnp:IJ22_11860 or llm:llmg_1854 or psuu:Psuf_007680 | -
rxn32226_c: Thiamine Pyrophosphokinase | ATP + Thiamin <=> AMP + TPP + H+ | cytosol | 2.7.6.2 | pswu:SY83_17655 | -
rxn31790_c: Thiamin Diphosphate Phosphohydrolase | TPP + H2O <=> Phosphate + H+ + Thiamine phosphate | cytosol | 3.6.1.15 | rsb:RS694_06465 or pnp:IJ22_11860 or psuu:Psuf_007680 | -
rxn38718_c: ATP:thiamin-phosphate phosphotransferase | ATP + Thiamine phosphate => ADP + TPP | cytosol | 2.7.4.16 | pchi:PC41400_04875 | -
rxn01538_c: ATP:thiamine phosphotransferase | ADP + Thiamine phosphate => ATP + Thiamin | cytosol | 2.7.1.89 | mdi:METDI2432 | -